Glutamate metabolism in Streptococcus agalactiae GB00082
Subsystem of AGORA2 Streptococcus agalactiae GB00082, a genome-scale metabolic model of Streptococcus agalactiae GB00082, version 2.01. It holds 6 reactions and 6 genes.

1. glutamate racemase, EC 5.1.1.3
   D-Glutamate ⇌ L-glutamate  (cytosol)
   Genes: 1154897.3.732.peg

2. L-Alanine Transaminase, EC 2.6.1.2
   2-Oxoglutarate + L-alanine ⇌ L-glutamate + Pyruvate  (cytosol)
   Genes: 1154897.3.1161.peg

3. ATP:L-glutamate 1-phosphotransferase
   ATP + L-glutamate + H+ ⇌ ADP + L-Glutamyl 1-phosphate  (cytosol)
   Genes: QOR44_RS08600 or SAG0306_RS114590

4. Glutamine Synthetase, EC 6.3.1.2
   ATP + L-glutamate + Ammonium → ADP + L-glutamine + H+ + phosphate  (cytosol)
   Genes: 1154897.3.1260_18.peg

5. glutamate dehydrogenase (NADP), EC 1.4.1.4
   L-glutamate + H2O + NADP+ ⇌ 2-Oxoglutarate + H+ + NADPH + Ammonium  (cytosol)
   Genes: 1154897.3.487_8.peg

6. 1-pyrroline-5-carboxylate dehydrogenase, EC 1.5.1.12
   1-Pyrroline-5-carboxylate + 2 H2O + NAD+ → L-glutamate + H+ + NADH  (cytosol)

Genes: 1154897.3.1161.peg, QOR44_RS08600, SAG0306_RS114590, 1154897.3.1260_18.peg, 1154897.3.487_8.peg, 1154897.3.732.peg